Pathway: Microbial metabolism in diverse environments - Candidatus Palibaumannia cicadellinicola B-GSS
KEGG pathway bcig01120
Organism: Candidatus Palibaumannia cicadellinicola B-GSS (Prokaryotes > Bacteria > other Gammaproteobacteria > Palibaumannia)
Projected from a reference pathway through KEGG orthologs, so not all of it need apply to this organism.
Class: Pathway map

Pentose phosphate pathway (Pentose phosphate cycle) (module M00004, complete in this genome):
1) beta-D-Glucose 6-phosphate <=> D-Glucono-1,5-lactone 6-phosphate. beta-D-Glucose 6-phosphate + NADP+ <=> D-Glucono-1,5-lactone 6-phosphate + NADPH + H+ (R02736, EC 1.1.1.363, 1.1.1.49). Catalysed by glucose-6-phosphate 1-dehydrogenase: zwf (AB162_253). Alternatively: beta-D-Glucose 6-phosphate + NAD+ <=> D-Glucono-1,5-lactone 6-phosphate + NADH + H+ (R10907, EC 1.1.1.363). Catalysed by glucose-6-phosphate 1-dehydrogenase: zwf.
2) D-Glucono-1,5-lactone 6-phosphate <=> 6-Phospho-D-gluconate. D-Glucono-1,5-lactone 6-phosphate + H2O <=> 6-Phospho-D-gluconate (R02035, EC 3.1.1.31). Catalysed by 6-phosphogluconolactonase: pgl (AB162_204).
3) 6-Phospho-D-gluconate <=> D-Ribulose 5-phosphate. 6-Phospho-D-gluconate + NADP+ <=> D-Ribulose 5-phosphate + CO2 + NADPH + H+ (R01528, EC 1.1.1.44). Catalysed by 6-phosphogluconate dehydrogenase: gnd (AB162_347). Alternatively: 6-Phospho-D-gluconate + NAD+ <=> D-Ribulose 5-phosphate + CO2 + NADH + H+ (R10221, EC 1.1.1.343). Catalysed by 6-phosphogluconate dehydrogenase: gnd.
4) D-Ribulose 5-phosphate <=> D-Xylulose 5-phosphate (R01529, EC 5.1.3.1). Catalysed by ribulose-phosphate 3-epimerase: rpe (AB162_021).
5) From the product of step 3: D-Ribulose 5-phosphate <=> D-Ribose 5-phosphate. D-Ribose 5-phosphate <=> D-Ribulose 5-phosphate (R01056, EC 5.3.1.6). Catalysed by ribose 5-phosphate isomerase A: rpiA (AB162_594).
6) D-Ribose 5-phosphate + D-Xylulose 5-phosphate <=> Sedoheptulose 7-phosphate + D-Glyceraldehyde 3-phosphate. Sedoheptulose 7-phosphate + D-Glyceraldehyde 3-phosphate <=> D-Ribose 5-phosphate + D-Xylulose 5-phosphate (R01641, EC 2.2.1.1). Catalysed by transketolase: tktA (AB162_058).
7) Sedoheptulose 7-phosphate + D-Glyceraldehyde 3-phosphate <=> D-Erythrose 4-phosphate + D-Fructose 6-phosphate (R08575, EC 2.2.1.2). Catalysed by transaldolase: talA (AB162_059).
8) D-Erythrose 4-phosphate + D-Xylulose 5-phosphate <=> D-Fructose 6-phosphate + D-Glyceraldehyde 3-phosphate. D-Fructose 6-phosphate + D-Glyceraldehyde 3-phosphate <=> D-Erythrose 4-phosphate + D-Xylulose 5-phosphate (R01067, EC 2.2.1.1). Catalysed by transketolase: tktA.
9) D-Fructose 6-phosphate <=> alpha-D-Glucose 6-phosphate. alpha-D-Glucose 6-phosphate <=> D-Fructose 6-phosphate (R13199, EC 5.3.1.9). Catalysed by glucose-6-phosphate isomerase: pgi (AB162_011).
10) alpha-D-Glucose 6-phosphate <=> beta-D-Glucose 6-phosphate (R02739, EC 5.3.1.9). Catalysed by glucose-6-phosphate isomerase: pgi.

Phosphate acetyltransferase-acetate kinase pathway, acetyl-CoA => acetate (module M00579, complete in this genome):
1) Acetyl-CoA <=> Acetyl phosphate. Acetyl-CoA + Orthophosphate <=> CoA + Acetyl phosphate (R00230, EC 2.3.1.8). Catalysed by phosphate acetyltransferase: pta (AB162_331).
2) Acetyl phosphate <=> Acetate. ATP + Acetate <=> ADP + Acetyl phosphate (R00315, EC 2.7.2.1). Catalysed by acetate kinase: ackA (AB162_330).

Reductive pentose phosphate cycle (Calvin cycle) (module M00165, partly present):
1) CO2 + D-Ribulose 1,5-bisphosphate <=> 3-Phospho-D-glycerate. Reaction R00024. No gene is listed for this step.
2) 3-Phospho-D-glycerate <=> 3-Phospho-D-glyceroyl phosphate. ATP + 3-Phospho-D-glycerate <=> ADP + 3-Phospho-D-glyceroyl phosphate (R01512, EC 2.7.2.3). Catalysed by phosphoglycerate kinase: pgk (AB162_592).
3) 3-Phospho-D-glyceroyl phosphate <=> D-Glyceraldehyde 3-phosphate. D-Glyceraldehyde 3-phosphate + Orthophosphate + NAD+ <=> 3-Phospho-D-glyceroyl phosphate + NADH + H+ (R01061, EC 1.2.1.12). Catalysed by glyceraldehyde 3-phosphate dehydrogenase (phosphorylating): gapA (AB162_392).
4) D-Glyceraldehyde 3-phosphate <=> Glycerone phosphate (R01015, EC 5.3.1.1). Catalysed by triosephosphate isomerase (TIM): tpiA (AB162_147).
5) D-Glyceraldehyde 3-phosphate + Glycerone phosphate <=> D-Fructose 1,6-bisphosphate. D-Fructose 1,6-bisphosphate <=> Glycerone phosphate + D-Glyceraldehyde 3-phosphate (R01068, EC 4.1.2.13). Catalysed by fructose-bisphosphate aldolase, class II: fbaA (AB162_593).
6) D-Fructose 1,6-bisphosphate <=> D-Fructose 6-phosphate. Reaction R00762. No gene is listed for this step.
7) D-Fructose 6-phosphate + D-Glyceraldehyde 3-phosphate <=> D-Erythrose 4-phosphate + D-Xylulose 5-phosphate. Reaction R01067 (tktA), as in step 8 of module M00004.
8) D-Erythrose 4-phosphate + Glycerone phosphate <=> Sedoheptulose 1,7-bisphosphate. Sedoheptulose 1,7-bisphosphate <=> Glycerone phosphate + D-Erythrose 4-phosphate (R01829, EC 4.1.2.13). Catalysed by fructose-bisphosphate aldolase, class II: fbaA.
9) From the product of step 7: D-Erythrose 4-phosphate + D-Fructose 6-phosphate <=> Sedoheptulose 7-phosphate + D-Glyceraldehyde 3-phosphate. Reaction R08575 (talA), as in step 7 of module M00004.
10) From the product of step 8: Sedoheptulose 1,7-bisphosphate <=> Sedoheptulose 7-phosphate. Reaction R01845. No gene is listed for this step.
11) Sedoheptulose 7-phosphate + D-Glyceraldehyde 3-phosphate <=> D-Ribose 5-phosphate + D-Xylulose 5-phosphate. Reaction R01641 (tktA), as in step 6 of module M00004.
12) D-Ribose 5-phosphate <=> D-Ribulose 5-phosphate. Reaction R01056 (rpiA), as in step 5 of module M00004.
13) From the product of step 11: D-Xylulose 5-phosphate <=> D-Ribulose 5-phosphate. Reaction R01529 (rpe), as in step 4 of module M00004.
14) D-Ribulose 5-phosphate <=> D-Ribulose 1,5-bisphosphate. Reaction R01523. No gene is listed for this step.

Further reactions:
- Acetyl-CoA <=> Malonyl-CoA. ATP + Acetyl-CoA + HCO3- <=> ADP + Orthophosphate + Malonyl-CoA (R00742, EC 6.4.1.2). Catalysed by acetyl-CoA carboxylase, biotin carboxylase subunit: accC (AB162_036); acetyl-CoA carboxylase carboxyl transferase subunit alpha: accA (AB162_488); acetyl-CoA carboxylase carboxyl transferase subunit beta: accD (AB162_311); acetyl-CoA carboxylase biotin carboxyl carrier protein: accB (AB162_035).
- Fumarate <=> (S)-Malate. (S)-Malate <=> Fumarate + H2O (R01082, EC 4.2.1.2). Catalysed by fumarate hydratase, class II: fumC (AB162_368).
- Acetyl-CoA <=> Pyruvate. 2 Reduced ferredoxin + Acetyl-CoA + CO2 + 2 H+ <=> 2 Oxidized ferredoxin + Pyruvate + CoA (R01196, EC 1.2.7.1). Catalysed by pyruvate-ferredoxin/flavodoxin oxidoreductase: ydbK (AB162_367).
- Acetyl-CoA <=> Pyruvate. Pyruvate + CoA + Oxidized flavodoxin <=> Acetyl-CoA + CO2 + Reduced flavodoxin (R10866, EC 1.2.8.1). Catalysed by pyruvate-ferredoxin/flavodoxin oxidoreductase: ydbK.
- Glycine <=> L-Serine. 5,10-Methylenetetrahydrofolate + Glycine + H2O <=> Tetrahydrofolate + L-Serine (R00945, EC 2.1.2.1). Catalysed by glycine hydroxymethyltransferase: glyA (AB162_004).
- 2-Phospho-D-glycerate <=> Phosphoenolpyruvate. 2-Phospho-D-glycerate <=> Phosphoenolpyruvate + H2O (R00658, EC 4.2.1.11). Catalysed by enolase 1/2/3: eno (AB162_186).
- 10-Formyltetrahydrofolate <=> 5,10-Methenyltetrahydrofolate. 5,10-Methenyltetrahydrofolate + H2O <=> 10-Formyltetrahydrofolate + H+ (R01655, EC 3.5.4.9). Catalysed by methylenetetrahydrofolate dehydrogenase (NADP+) / methenyltetrahydrofolate cyclohydrolase: folD (AB162_100).
- 5,10-Methenyltetrahydrofolate <=> 5,10-Methylenetetrahydrofolate. 5,10-Methylenetetrahydrofolate + NADP+ <=> 5,10-Methenyltetrahydrofolate + NADPH (R01220, EC 1.5.1.5). Catalysed by methylenetetrahydrofolate dehydrogenase (NADP+) / methenyltetrahydrofolate cyclohydrolase: folD.
- D-Fructose 6-phosphate <=> D-Fructose 1,6-bisphosphate. ATP + D-Fructose 6-phosphate <=> ADP + D-Fructose 1,6-bisphosphate (R00756, EC 2.7.1.11). Catalysed by 6-phosphofructokinase 1: pfkA (AB162_148).
- Oxaloacetate <=> Phosphoenolpyruvate. ATP + Oxaloacetate <=> ADP + Phosphoenolpyruvate + CO2 (R00341, EC 4.1.1.49). Catalysed by phosphoenolpyruvate carboxykinase (ATP): pck (AB162_012).
- (S)-Malate <=> Oxaloacetate. (S)-Malate + Quinone <=> Oxaloacetate + Hydroquinone (R00361, EC 1.1.5.4). Catalysed by malate dehydrogenase (quinone): mqo (AB162_001).
- Pyruvate <=> Phosphoenolpyruvate. ATP + Pyruvate <=> ADP + Phosphoenolpyruvate (R00200, EC 2.7.1.40). Catalysed by pyruvate kinase: pykA (AB162_254).
- Pyruvate <=> Acetyl-CoA. Pyruvate + CoA + NAD+ <=> Acetyl-CoA + CO2 + NADH + H+ (R00209, EC 1.2.1.104). Catalysed by pyruvate dehydrogenase E1 component: aceE (AB162_457); dihydrolipoyl dehydrogenase: lpd (AB162_455); pyruvate dehydrogenase E2 component (dihydrolipoyllysine-residue acetyltransferase): aceF (AB162_456).
- 2-Oxoglutarate <=> Succinyl-CoA. 2-Oxoglutarate + CoA + NAD+ <=> Succinyl-CoA + CO2 + NADH + H+ (R08549, EC 1.2.1.105). Catalysed by dihydrolipoyl dehydrogenase: lpd.
- L-Glutamate <=> L-Glutamyl-tRNA(Glu). tRNA(Glu) + L-Glutamate + ATP <=> L-Glutamyl-tRNA(Glu) + Diphosphate + AMP (R05578, EC 6.1.1.17). Catalysed by glutamyl-tRNA synthetase: gltX (AB162_404).
- D-Ribose 5-phosphate <=> 5-Phospho-alpha-D-ribose 1-diphosphate. ATP + D-Ribose 5-phosphate <=> AMP + 5-Phospho-alpha-D-ribose 1-diphosphate (R01049, EC 2.7.6.1). Catalysed by ribose-phosphate pyrophosphokinase: prsA (AB162_240).
- L-Serine <=> 5,10-Methylenetetrahydromethanopterin. L-Serine + 5,6,7,8-Tetrahydromethanopterin <=> 5,10-Methylenetetrahydromethanopterin + Glycine + H2O (R09099, EC 2.1.2.1). Catalysed by glycine hydroxymethyltransferase: glyA.
- 2-Phospho-D-glycerate <=> 3-Phospho-D-glycerate (R01518, EC 5.4.2.11). Catalysed by 2,3-bisphosphoglycerate-dependent phosphoglycerate mutase: gpmA (AB162_205).
- alpha-D-Glucose 6-phosphate <=> beta-D-Fructose 6-phosphate (R02740, EC 5.3.1.9). Catalysed by glucose-6-phosphate isomerase: pgi.
- 4-Hydroxybenzoate <=> Phenol. 4-Hydroxybenzoate <=> Phenol + CO2 (R01238, EC 4.1.1.61). Catalysed by flavin prenyltransferase: ubiX (AB162_316).
- D-Fructose 1-phosphate <=> Glycerone phosphate. D-Fructose 1-phosphate <=> Glycerone phosphate + D-Glyceraldehyde (R02568, EC 4.1.2.13). Catalysed by fructose-bisphosphate aldolase, class II: fbaA.

Modules complete in this genome:
- Pentose phosphate pathway (Pentose phosphate cycle) (M00004)
- Pentose phosphate pathway, oxidative phase, glucose-6P => ribulose-5P (M00006)
- Pentose phosphate pathway, non-oxidative phase, fructose-6P => ribose-5P (M00007)
- Phosphate acetyltransferase-acetate kinase pathway, acetyl-CoA => acetate (M00579)
